# Biosynthesis of secondary metabolites - Candidatus Caldarchaeum subterraneum (part 1 of 2)
KEGG pathway csu01110
Organism: Candidatus Caldarchaeum subterraneum (Prokaryotes > Archaea > Nitrososphaerota > Caldarchaeum)
Projected from a reference pathway through KEGG orthologs, so not all of it need apply to this organism.
Class: Pathway map

## C5 isoprenoid biosynthesis, mevalonate pathway, archaea (module M00849, complete in this genome)
1) Acetyl-CoA <=> Acetoacetyl-CoA. 2 Acetyl-CoA <=> CoA + Acetoacetyl-CoA (R00238, EC 2.3.1.9). Catalysed by acetyl-CoA C-acetyltransferase: CSUB_C0373, CSUB_C1353, CSUB_C1354, CSUB_C1470.
2) Acetoacetyl-CoA + Acetyl-CoA <=> (S)-3-Hydroxy-3-methylglutaryl-CoA. (S)-3-Hydroxy-3-methylglutaryl-CoA + CoA <=> Acetyl-CoA + H2O + Acetoacetyl-CoA (R01978, EC 2.3.3.10). Catalysed by hydroxymethylglutaryl-CoA synthase: CSUB_C1469.
3) (S)-3-Hydroxy-3-methylglutaryl-CoA <=> (R)-Mevalonate. (R)-Mevalonate + CoA + 2 NAD+ <=> (S)-3-Hydroxy-3-methylglutaryl-CoA + 2 NADH + 2 H+ (R02081, EC 1.1.1.88). Catalysed by hydroxymethylglutaryl-CoA reductase: CSUB_C0508.
4) (R)-Mevalonate <=> (R)-5-Phosphomevalonate. ATP + (R)-Mevalonate <=> ADP + (R)-5-Phosphomevalonate (R02245, EC 2.7.1.36). Catalysed by mevalonate kinase: CSUB_C0424.
5) (R)-5-Phosphomevalonate <=> trans-Anhydromevalonate 5-phosphate. Reaction R12894. No gene is listed for this step.
6) trans-Anhydromevalonate 5-phosphate <=> Isopentenyl phosphate. Reaction R12895. No gene is listed for this step.
* Alternative to steps 5-6: (R)-5-Phosphomevalonate <=> Isopentenyl phosphate. (R)-5-Phosphomevalonate + ATP <=> Isopentenyl phosphate + ADP + Orthophosphate + CO2 (R10561, EC 4.1.1.99). Catalysed by phosphomevalonate decarboxylase: CSUB_C1629.
7) From the product of step 3: (R)-Mevalonate <=> (R)-Mevalonate 3-phosphate. Reaction R10779. No gene is listed for this step.
8) (R)-Mevalonate 3-phosphate <=> (R)-Mevalonate 3,5-bisphosphate. Reaction R10780. No gene is listed for this step.
9) (R)-Mevalonate 3,5-bisphosphate <=> Isopentenyl phosphate. Reaction R10781. No gene is listed for this step.
10) Isopentenyl phosphate <=> Isopentenyl diphosphate. ATP + Isopentenyl phosphate <=> ADP + Isopentenyl diphosphate (R10093, EC 2.7.4.26). Catalysed by isopentenyl phosphate kinase: CSUB_C0425.
11) Isopentenyl diphosphate <=> Dimethylallyl diphosphate (R01123, EC 5.3.3.2). Catalysed by isopentenyl-diphosphate Delta-isomerase: CSUB_C0426.

## Glyoxylate cycle (module M00012, complete in this genome)
1) Acetyl-CoA + Oxaloacetate <=> Citrate. Citrate + CoA <=> Acetyl-CoA + H2O + Oxaloacetate (R00351, EC 2.3.3.1, 2.3.3.5). Catalysed by citrate synthase: CSUB_C0888, CSUB_C1647.
2) Citrate <=> cis-Aconitate. Citrate <=> cis-Aconitate + H2O (R01325, EC 4.2.1.3). Catalysed by aconitate hydratase: CSUB_C0779.
3) cis-Aconitate <=> Isocitrate. Isocitrate <=> cis-Aconitate + H2O (R01900, EC 4.2.1.3). Catalysed by aconitate hydratase: CSUB_C0779.
4) Isocitrate <=> Glyoxylate. Isocitrate <=> Succinate + Glyoxylate (R00479, EC 4.1.3.1). Catalysed by isocitrate/methylisocitrate lyase: CSUB_C1142.
5) Acetyl-CoA + Glyoxylate <=> (S)-Malate. (S)-Malate + CoA <=> Acetyl-CoA + H2O + Glyoxylate (R00472, EC 2.3.3.9). Catalysed by malate synthase: CSUB_C1143.
6) (S)-Malate <=> Oxaloacetate. (S)-Malate + NAD+ <=> Oxaloacetate + NADH + H+ (R00342, EC 1.1.1.37). Catalysed by malate dehydrogenase: CSUB_C1043.

## Threonine biosynthesis, aspartate => homoserine => threonine (module M00018, complete in this genome)
1) L-Aspartate <=> 4-Phospho-L-aspartate. ATP + L-Aspartate <=> ADP + 4-Phospho-L-aspartate (R00480, EC 2.7.2.4). Catalysed by aspartate kinase: CSUB_C1181, CSUB_C1243.
2) 4-Phospho-L-aspartate <=> L-Aspartate 4-semialdehyde. L-Aspartate 4-semialdehyde + Orthophosphate + NADP+ <=> 4-Phospho-L-aspartate + NADPH + H+ (R02291, EC 1.2.1.11). Catalysed by aspartate-semialdehyde dehydrogenase: CSUB_C0894.
3) L-Aspartate 4-semialdehyde <=> L-Homoserine. L-Homoserine + NAD+ <=> L-Aspartate 4-semialdehyde + NADH + H+ (R01773, EC 1.1.1.3). Catalysed by homoserine dehydrogenase: CSUB_C1180. Alternatively: L-Homoserine + NADP+ <=> L-Aspartate 4-semialdehyde + NADPH + H+ (R01775, EC 1.1.1.3). Catalysed by homoserine dehydrogenase: CSUB_C1180.
4) L-Homoserine <=> O-Phospho-L-homoserine. ATP + L-Homoserine <=> ADP + O-Phospho-L-homoserine (R01771, EC 2.7.1.39). Catalysed by homoserine kinase: CSUB_C1274.
5) O-Phospho-L-homoserine <=> L-Threonine. O-Phospho-L-homoserine + H2O <=> L-Threonine + Orthophosphate (R01466, EC 4.2.3.1). Catalysed by threonine synthase: CSUB_C0046, CSUB_C1063, CSUB_C1154, CSUB_C1720.

## Leucine biosynthesis, 2-oxoisovalerate => 2-oxoisocaproate (module M00432, complete in this genome)
1) 3-Methyl-2-oxobutanoic acid + Acetyl-CoA <=> alpha-Isopropylmalate. alpha-Isopropylmalate + CoA <=> Acetyl-CoA + 3-Methyl-2-oxobutanoic acid + H2O (R01213, EC 2.3.3.13). Catalysed by 2-isopropylmalate synthase: CSUB_C0817, CSUB_C1036.
2) alpha-Isopropylmalate <=> (2R,3S)-3-Isopropylmalate. alpha-Isopropylmalate <=> 2-Isopropylmaleate + H2O (R03968, EC 4.2.1.33). Catalysed by 3-isopropylmalate/(R)-2-methylmalate dehydratase large subunit: CSUB_C0606; 3-isopropylmalate/(R)-2-methylmalate dehydratase small subunit: CSUB_C0812. Then: (2R,3S)-3-Isopropylmalate <=> 2-Isopropylmaleate + H2O (R04001, EC 4.2.1.33). Catalysed by 3-isopropylmalate/(R)-2-methylmalate dehydratase large subunit: CSUB_C0606; 3-isopropylmalate/(R)-2-methylmalate dehydratase small subunit: CSUB_C0812.
3) (2R,3S)-3-Isopropylmalate => 4-Methyl-2-oxopentanoate. (2R,3S)-3-Isopropylmalate + NAD+ <=> (2S)-2-Isopropyl-3-oxosuccinate + NADH + H+ (R04426, EC 1.1.1.85). Catalysed by 3-isopropylmalate dehydrogenase: CSUB_C1275. Then: 4-Methyl-2-oxopentanoate + CO2 <=> (2S)-2-Isopropyl-3-oxosuccinate (R01652). Non-enzymatic.

## C10-C20 isoprenoid biosynthesis, bacteria (module M00364, complete in this genome)
1) Dimethylallyl diphosphate + Isopentenyl diphosphate <=> Geranyl diphosphate. Dimethylallyl diphosphate + Isopentenyl diphosphate <=> Diphosphate + Geranyl diphosphate (R01658, EC 2.5.1.1). Catalysed by geranylgeranyl diphosphate synthase, type I: CSUB_C0587.
2) Geranyl diphosphate + Isopentenyl diphosphate <=> trans,trans-Farnesyl diphosphate. Geranyl diphosphate + Isopentenyl diphosphate <=> Diphosphate + trans,trans-Farnesyl diphosphate (R02003, EC 2.5.1.10). Catalysed by geranylgeranyl diphosphate synthase, type I: CSUB_C0587.
3) trans,trans-Farnesyl diphosphate + Isopentenyl diphosphate <=> Geranylgeranyl diphosphate. trans,trans-Farnesyl diphosphate + Isopentenyl diphosphate <=> Diphosphate + Geranylgeranyl diphosphate (R02061, EC 2.5.1.29). Catalysed by geranylgeranyl diphosphate synthase, type I: CSUB_C0587.

## Valine/isoleucine biosynthesis, pyruvate => valine / 2-oxobutanoate => isoleucine (module M00019, partly present)
1) Pyruvate <=> (S)-2-Acetolactate. (S)-2-Acetolactate + CO2 <=> 2 Pyruvate (R00226, EC 2.2.1.6). Catalysed by acetolactate synthase I/II/III large subunit: CSUB_C0816, CSUB_C1740.
2) (S)-2-Acetolactate <=> 3-Hydroxy-3-methyl-2-oxobutanoic acid (R05071, EC 1.1.1.86). Catalysed by ketol-acid reductoisomerase: CSUB_C0814.
3) 3-Hydroxy-3-methyl-2-oxobutanoic acid <=> (R)-2,3-Dihydroxy-3-methylbutanoate. (R)-2,3-Dihydroxy-3-methylbutanoate + NADP+ <=> 3-Hydroxy-3-methyl-2-oxobutanoic acid + NADPH + H+ (R04440, EC 1.1.1.86). Catalysed by ketol-acid reductoisomerase: CSUB_C0814.
* Alternative to steps 2-3: (S)-2-Acetolactate => (R)-2,3-Dihydroxy-3-methylbutanoate. (R)-2,3-Dihydroxy-3-methylbutanoate + NADP+ <=> (S)-2-Acetolactate + NADPH + H+ (R04439, EC 1.1.1.86). Catalysed by ketol-acid reductoisomerase: CSUB_C0814.
4) (R)-2,3-Dihydroxy-3-methylbutanoate <=> 3-Methyl-2-oxobutanoic acid. (R)-2,3-Dihydroxy-3-methylbutanoate <=> 3-Methyl-2-oxobutanoic acid + H2O (R04441, EC 4.2.1.9). Catalysed by dihydroxy-acid dehydratase: CSUB_C0128.
5) 3-Methyl-2-oxobutanoic acid <=> L-Valine. L-Valine + 2-Oxoglutarate <=> 3-Methyl-2-oxobutanoic acid + L-Glutamate (R01214, EC 2.6.1.42). Catalysed by branched-chain amino acid aminotransferase: CSUB_C1252.
6) New starting compound: 2-Oxobutanoate <=> (S)-2-Aceto-2-hydroxybutanoate. Pyruvate + 2-Oxobutanoate <=> (S)-2-Aceto-2-hydroxybutanoate + CO2 (R08648, EC 2.2.1.6). Catalysed by acetolactate synthase I/II/III large subunit: CSUB_C0816, CSUB_C1740.
7) (S)-2-Aceto-2-hydroxybutanoate <=> (R)-3-Hydroxy-3-methyl-2-oxopentanoate (R05069, EC 1.1.1.86). Catalysed by ketol-acid reductoisomerase: CSUB_C0814.
8) (R)-3-Hydroxy-3-methyl-2-oxopentanoate <=> (R)-2,3-Dihydroxy-3-methylpentanoate. (R)-2,3-Dihydroxy-3-methylpentanoate + NADP+ <=> (R)-3-Hydroxy-3-methyl-2-oxopentanoate + NADPH + H+ (R05068, EC 1.1.1.86). Catalysed by ketol-acid reductoisomerase: CSUB_C0814.
9) (R)-2,3-Dihydroxy-3-methylpentanoate <=> (S)-3-Methyl-2-oxopentanoic acid. (R)-2,3-Dihydroxy-3-methylpentanoate <=> (S)-3-Methyl-2-oxopentanoic acid + H2O (R05070, EC 4.2.1.9). Catalysed by dihydroxy-acid dehydratase: CSUB_C0128.
10) (S)-3-Methyl-2-oxopentanoic acid <=> L-Isoleucine. L-Isoleucine + 2-Oxoglutarate <=> (S)-3-Methyl-2-oxopentanoic acid + L-Glutamate (R02199, EC 2.6.1.42). Catalysed by branched-chain amino acid aminotransferase: CSUB_C1252.

## Histidine biosynthesis, PRPP => histidine (module M00026, partly present)
1) 5-Phospho-alpha-D-ribose 1-diphosphate <=> 1-(5-Phospho-D-ribosyl)-ATP. 1-(5-Phospho-D-ribosyl)-ATP + Diphosphate <=> ATP + 5-Phospho-alpha-D-ribose 1-diphosphate (R01071, EC 2.4.2.17). Catalysed by ATP phosphoribosyltransferase: CSUB_C1116.
2) 1-(5-Phospho-D-ribosyl)-ATP <=> Phosphoribosyl-AMP. Reaction R04035. No gene is listed for this step.
3) Phosphoribosyl-AMP <=> 5-(5-Phospho-D-ribosylaminoformimino)-1-(5-phosphoribosyl)-imidazole-4-carboxamide. Phosphoribosyl-AMP + H2O <=> 5-(5-Phospho-D-ribosylaminoformimino)-1-(5-phosphoribosyl)-imidazole-4-carboxamide (R04037, EC 3.5.4.19). Catalysed by phosphoribosyl-AMP cyclohydrolase: CSUB_C1118.
4) 5-(5-Phospho-D-ribosylaminoformimino)-1-(5-phosphoribosyl)-imidazole-4-carboxamide <=> N-(5'-Phospho-D-1'-ribulosylformimino)-5-amino-1-(5''-phospho-D-ribosyl)-4-imidazolecarboxamide (R04640, EC 5.3.1.16). Catalysed by phosphoribosyl isomerase A: CSUB_C1120.
5) N-(5'-Phospho-D-1'-ribulosylformimino)-5-amino-1-(5''-phospho-D-ribosyl)-4-imidazolecarboxamide <=> D-erythro-1-(Imidazol-4-yl)glycerol 3-phosphate. N-(5'-Phospho-D-1'-ribulosylformimino)-5-amino-1-(5''-phospho-D-ribosyl)-4-imidazolecarboxamide + L-Glutamine <=> D-erythro-1-(Imidazol-4-yl)glycerol 3-phosphate + 1-(5'-Phosphoribosyl)-5-amino-4-imidazolecarboxamide + L-Glutamate (R04558, EC 4.3.2.10). Catalysed by imidazole glycerol-phosphate synthase subunit HisF: CSUB_C1119; imidazole glycerol-phosphate synthase subunit HisH: CSUB_C1117.
6) D-erythro-1-(Imidazol-4-yl)glycerol 3-phosphate <=> 3-(Imidazol-4-yl)-2-oxopropyl phosphate. D-erythro-1-(Imidazol-4-yl)glycerol 3-phosphate <=> 3-(Imidazol-4-yl)-2-oxopropyl phosphate + H2O (R03457, EC 4.2.1.19). Catalysed by imidazoleglycerol-phosphate dehydratase: CSUB_C1115.
7) 3-(Imidazol-4-yl)-2-oxopropyl phosphate <=> L-Histidinol phosphate. L-Histidinol phosphate + 2-Oxoglutarate <=> 3-(Imidazol-4-yl)-2-oxopropyl phosphate + L-Glutamate (R03243, EC 2.6.1.9). Catalysed by histidinol-phosphate aminotransferase: CSUB_C1668.
8) L-Histidinol phosphate <=> L-Histidinol. Reaction R03013. No gene is listed for this step.
9) L-Histidinol <=> L-Histidinal. L-Histidinol + NAD+ <=> L-Histidinal + NADH + H+ (R03012, EC 1.1.1.23). Catalysed by histidinol dehydrogenase: CSUB_C0831.
10) L-Histidinal <=> L-Histidine. L-Histidinal + H2O + NAD+ <=> L-Histidine + NADH + H+ (R01163, EC 1.1.1.23). Catalysed by histidinol dehydrogenase: CSUB_C0831.

## Shikimate pathway, phosphoenolpyruvate + erythrose-4P => chorismate (module M00022, partly present)
1) Phosphoenolpyruvate + D-Erythrose 4-phosphate <=> 2-Dehydro-3-deoxy-D-arabino-heptonate 7-phosphate. Reaction R01826. No gene is listed for this step.
2) 2-Dehydro-3-deoxy-D-arabino-heptonate 7-phosphate <=> 3-Dehydroquinate. Reaction R03083. No gene is listed for this step.
3) 3-Dehydroquinate <=> 3-Dehydroshikimate. 3-Dehydroquinate <=> 3-Dehydroshikimate + H2O (R03084, EC 4.2.1.10). Catalysed by 3-dehydroquinate dehydratase I: CSUB_C0897.
4) 3-Dehydroshikimate <=> Shikimate. Reaction R02413. No gene is listed for this step.
5) Shikimate <=> Shikimate 3-phosphate. ATP + Shikimate <=> ADP + Shikimate 3-phosphate (R02412, EC 2.7.1.71). Catalysed by shikimate kinase: CSUB_C0899.
6) Shikimate 3-phosphate <=> 5-O-(1-Carboxyvinyl)-3-phosphoshikimate. Phosphoenolpyruvate + Shikimate 3-phosphate <=> Orthophosphate + 5-O-(1-Carboxyvinyl)-3-phosphoshikimate (R03460, EC 2.5.1.19). Catalysed by 3-phosphoshikimate 1-carboxyvinyltransferase: CSUB_C0900.
7) 5-O-(1-Carboxyvinyl)-3-phosphoshikimate <=> Chorismate. 5-O-(1-Carboxyvinyl)-3-phosphoshikimate <=> Chorismate + Orthophosphate (R01714, EC 4.2.3.5). Catalysed by chorismate synthase: CSUB_C1416.

## Tryptophan biosynthesis, chorismate => tryptophan (module M00023, partly present)
1) Chorismate <=> Anthranilate. Reaction R00985 or R00986. No gene is listed for this step.
2) Anthranilate <=> N-(5-Phospho-D-ribosyl)anthranilate. N-(5-Phospho-D-ribosyl)anthranilate + Diphosphate <=> Anthranilate + 5-Phospho-alpha-D-ribose 1-diphosphate (R01073, EC 2.4.2.18). Catalysed by anthranilate phosphoribosyltransferase: CSUB_C0925.
3) N-(5-Phospho-D-ribosyl)anthranilate <=> 1-(2-Carboxyphenylamino)-1-deoxy-D-ribulose 5-phosphate (R03509, EC 5.3.1.24). Catalysed by phosphoribosylanthranilate isomerase: CSUB_C0927; phosphoribosyl isomerase A: CSUB_C1120.
4) 1-(2-Carboxyphenylamino)-1-deoxy-D-ribulose 5-phosphate <=> Indoleglycerol phosphate. 1-(2-Carboxyphenylamino)-1-deoxy-D-ribulose 5-phosphate <=> Indoleglycerol phosphate + CO2 + H2O (R03508, EC 4.1.1.48). Catalysed by indole-3-glycerol phosphate synthase: CSUB_C0926.
5) Indoleglycerol phosphate <=> L-Tryptophan. L-Serine + Indoleglycerol phosphate <=> L-Tryptophan + D-Glyceraldehyde 3-phosphate + H2O (R02722, EC 4.2.1.20). Catalysed by tryptophan synthase alpha chain: CSUB_C0929; tryptophan synthase beta chain: CSUB_C0928, CSUB_C1338.

## Bacterioruberin biosynthesis, archaea, lycopene => bacterioruberin (module M01041, partly present)
1) Lycopene <=> Dihydroisopentenyldehydrorhodopin. Dimethylallyl diphosphate + Lycopene + H2O <=> Dihydroisopentenyldehydrorhodopin + Diphosphate (R12285, EC 2.5.1.150). Catalysed by lycopene elongase/hydratase (dihydrobisanhydrobacterioruberin-forming): CSUB_C0584.
2) Dihydroisopentenyldehydrorhodopin <=> Isopentenyldehydrorhodopin. Dihydroisopentenyldehydrorhodopin + Acceptor <=> Isopentenyldehydrorhodopin + Reduced acceptor (R12708, EC 1.3.99.37). Catalysed by 1-hydroxy-2-isopentenylcarotenoid 3,4-desaturase: CSUB_C0582.
3) Isopentenyldehydrorhodopin <=> Dihydrobisanhydrobacterioruberin. Dimethylallyl diphosphate + Isopentenyldehydrorhodopin + H2O <=> Dihydrobisanhydrobacterioruberin + Diphosphate (R12286, EC 2.5.1.150). Catalysed by lycopene elongase/hydratase (dihydrobisanhydrobacterioruberin-forming): CSUB_C0584.
4) Dihydrobisanhydrobacterioruberin <=> Bisanhydrobacterioruberin. Dihydrobisanhydrobacterioruberin + Acceptor <=> Bisanhydrobacterioruberin + Reduced acceptor (R12709, EC 1.3.99.37). Catalysed by 1-hydroxy-2-isopentenylcarotenoid 3,4-desaturase: CSUB_C0582.
5) Bisanhydrobacterioruberin <=> Monoanhydrobacterioruberin. Reaction R12712. No gene is listed for this step.
6) Monoanhydrobacterioruberin <=> Bacterioruberin. Reaction R12711. No gene is listed for this step.

## Ornithine-ammonia cycle (module M00978, partly present)
1) Ammonia <=> L-Glutamine. ATP + L-Glutamate + Ammonia <=> ADP + Orthophosphate + L-Glutamine (R00253, EC 6.3.1.2). Catalysed by glutamine synthetase: CSUB_C0113.
2) L-Glutamine <=> Carbamoyl phosphate. Reaction R00575. No gene is listed for this step.
3) Carbamoyl phosphate <=> L-Citrulline. Carbamoyl phosphate + L-Ornithine <=> Orthophosphate + L-Citrulline (R01398, EC 2.1.3.3). Catalysed by ornithine carbamoyltransferase: CSUB_C0153.
4) L-Citrulline <=> N-(L-Arginino)succinate. ATP + L-Citrulline + L-Aspartate <=> AMP + Diphosphate + N-(L-Arginino)succinate (R01954, EC 6.3.4.5). Catalysed by argininosuccinate synthase: CSUB_C1311.
5) N-(L-Arginino)succinate <=> L-Arginine. N-(L-Arginino)succinate <=> Fumarate + L-Arginine (R01086, EC 4.3.2.1). Catalysed by argininosuccinate lyase: CSUB_C1310.
6) L-Arginine <=> CO2 + Ammonia. Reaction R13308. No gene is listed for this step.

## Further reactions
* Geranylgeranyl diphosphate <=> Prephytoene diphosphate. 2 Geranylgeranyl diphosphate <=> Diphosphate + Prephytoene diphosphate (R02065, EC 2.5.1.32). Catalysed by 15-cis-phytoene synthase: CSUB_C0583.
* Prephytoene diphosphate <=> 15-cis-Phytoene. Prephytoene diphosphate <=> Diphosphate + 15-cis-Phytoene (R04218, EC 2.5.1.32). Catalysed by 15-cis-phytoene synthase: CSUB_C0583.
* L-Glutamate <=> L-Glutamyl-tRNA(Glu). tRNA(Glu) + L-Glutamate + ATP <=> L-Glutamyl-tRNA(Glu) + Diphosphate + AMP (R05578, EC 6.1.1.17). Catalysed by glutamyl-tRNA synthetase: CSUB_C0427.
* (S)-4-Amino-5-oxopentanoate <=> 5-Aminolevulinate. 5-Aminolevulinate <=> (S)-4-Amino-5-oxopentanoate (R02272, EC 5.4.3.8). Catalysed by glutamate-1-semialdehyde 2,1-aminomutase: CSUB_C1049, CSUB_C1057, CSUB_C1397.
* Glycolate + Oxygen <=> Glyoxylate + Hydrogen peroxide (R00475, EC 1.1.3.15). Catalysed by glycolate dehydrogenase FAD-linked subunit: CSUB_C1080.
* Glycine <=> L-Serine. 5,10-Methylenetetrahydrofolate + Glycine + H2O <=> Tetrahydrofolate + L-Serine (R00945, EC 2.1.2.1). Catalysed by glycine hydroxymethyltransferase: CSUB_C1396, CSUB_C1628.
* Glycine <=> Ammonia. Glycine + Tetrahydrofolate + NAD+ <=> 5,10-Methylenetetrahydrofolate + Ammonia + CO2 + NADH + H+ (R01221, EC 1.4.1.27). Catalysed by glycine cleavage system P protein (glycine dehydrogenase) subunit 1: CSUB_C1426; glycine cleavage system P protein (glycine dehydrogenase) subunit 2: CSUB_C1427; dihydrolipoyl dehydrogenase: CSUB_C1589; glycine cleavage system T protein (aminomethyltransferase): CSUB_C1428; glycine cleavage system H protein: CSUB_C0839, CSUB_C1435.
* FMN <=> FAD. ATP + FMN <=> Diphosphate + FAD (R00161, EC 2.7.7.2). Catalysed by FAD synthetase: CSUB_C1501.
* 1,4-Dihydroxy-2-naphthoate + all-trans-Polyprenyl diphosphate <=> Demethylmenaquinol. all-trans-Polyprenyl diphosphate + 1,4-Dihydroxy-2-naphthoate <=> Demethylmenaquinol + Diphosphate + CO2 (R10757, EC 2.5.1.74). Catalysed by 1,4-dihydroxy-2-naphthoate polyprenyltransferase: CSUB_C1724.
* Demethylmenaquinol <=> Menaquinol. Demethylmenaquinol + S-Adenosyl-L-methionine <=> Menaquinol + S-Adenosyl-L-homocysteine (R09736, EC 2.1.1.163). Catalysed by demethylmenaquinone methyltransferase / 2-methoxy-6-polyprenyl-1,4-benzoquinol methylase: CSUB_C0170.
* 2-Methoxy-6-all-trans-polyprenyl-1,4-benzoquinol <=> 5-Methoxy-2-methyl-3-(all-trans-polyprenyl)benzene-1,4-diol. S-Adenosyl-L-methionine + 2-Methoxy-6-all-trans-polyprenyl-1,4-benzoquinol <=> S-Adenosyl-L-homocysteine + 5-Methoxy-2-methyl-3-(all-trans-polyprenyl)benzene-1,4-diol (R09737, EC 2.1.1.201). Catalysed by demethylmenaquinone methyltransferase / 2-methoxy-6-polyprenyl-1,4-benzoquinol methylase: CSUB_C0170.
* D-Fructose 6-phosphate <=> D-Mannose 6-phosphate. D-Mannose 6-phosphate <=> D-Fructose 6-phosphate (R00772, EC 5.3.1.8). Catalysed by glucose/mannose-6-phosphate isomerase: CSUB_C1540.
* D-Mannose 6-phosphate <=> D-Mannose 1-phosphate (R01818, EC 5.4.2.8). Catalysed by phosphomannomutase / phosphoglucomutase: CSUB_C0368.
* D-Mannose 1-phosphate <=> GDP-mannose. GTP + D-Mannose 1-phosphate <=> Diphosphate + GDP-mannose (R00885, EC 2.7.7.13). Catalysed by mannose-1-phosphate guanylyltransferase: CSUB_C0636.
* Indoleglycerol phosphate <=> Indole. Indoleglycerol phosphate <=> Indole + D-Glyceraldehyde 3-phosphate (R02340, EC 4.2.1.20). Catalysed by tryptophan synthase alpha chain: CSUB_C0929; tryptophan synthase beta chain: CSUB_C0928, CSUB_C1338.
* L-Methionine <=> S-Adenosyl-L-methionine. Orthophosphate + Diphosphate + S-Adenosyl-L-methionine <=> ATP + L-Methionine + H2O (R00177, EC 2.5.1.6). Catalysed by S-adenosylmethionine synthetase: CSUB_C1216.
